Terpenoid backbone biosynthesis in Alicycliphilus denitrificans (strain JCM 14587 / BC)
Subsystem of Path2Models BMID000000140473, a genome-scale metabolic model of Alicycliphilus denitrificans (strain JCM 14587 / BC). It holds 19 reactions and 35 genes.
The model assigns no subsystems; reactions are grouped by the KEGG pathway of their KEGG reaction, so a group may be only a fragment of its pathway. Arrows are two-way because the pipeline did not curate directions.

1. Acetyl-CoA:acetyl-CoA C-acetyltransferase (MNXR341_i), EC 2.3.1.16, 2.3.1.9
   CoA + acetoacetyl-CoA(4-) <=> 2 acetyl-CoA(4-)  (intracellular)
   Genes: Alide_0140 or Alide_0168 or Alide_1564 or Alide_1599 or Alide_2185 or Alide_2262 or Alide_2635 or Alide_2705 or Alide_2936 or Alide_3281 or Alide_3761 or Alide_3830 or Alide_3913

2. 1-Deoxy-D-xylulose-5-phosphate pyruvate-lyase (carboxylating) (MNXR1819_i), EC 2.2.1.7
   H(+) + pyruvate + D-glyceraldehyde 3-phosphate <=> CO(2) + 1-deoxy-D-xylulose 5-phosphate(2-)  (intracellular)
   Genes: Alide_1116 or MetaCyc_GHGY_1127_MONOMER

3. 1-Deoxy-D-xylulose-5-phosphate isomeroreductase (MNXR1818_i), EC 1.1.1.267
   H(+) + NADPH + 1-deoxy-D-xylulose 5-phosphate(2-) <=> 2-C-methyl-D-erythritol 4-phosphate(2-) + NADP(+)  (intracellular)
   Genes: Alide_1470 or MetaCyc_GHGY_1485_MONOMER

4. CTP: 2-C-Methyl-D-erythritol 4-phosphate cytidylyltransferase (MNXR3483_i), EC 2.7.7.60
   H(+) + diphosphate(3-) + 4-CDP-2-C-methyl-D-erythritol(2-) <=> H(+) + 2-C-methyl-D-erythritol 4-phosphate(2-) + CTP(3-)  (intracellular)
   Genes: Alide_1310 or MetaCyc_GHGY_1323_MONOMER or MetaCyc_GHGY_4233_MONOMER

5. dimethyallyl diphosphate:NADP+ oxidoreductase (MNXR57608_i), EC 1.17.1.2
   Dimethylallyl diphosphate + H2O + NADP(+) <=> H(+) + NADPH + 1-hydroxy-2-methyl-2-(E)-butenyl 4-diphosphate  (intracellular)
   Genes: Alide_3363 or MetaCyc_GHGY_3415_MONOMER

6. (E)-4-hydroxy-3-methylbut-2-en-1-yl-diphosphate:oxidized ferredoxin oxidoreductase (hydrating) (MNXR57061_i), EC 1.17.7.1
   H(+) + 2-C-methyl-D-erythritol 2,4-cyclic diphosphate(2-) + 2 reduced ferredoxin <=> 2 oxidized ferredoxin + H2O + 1-hydroxy-2-methyl-2-(E)-butenyl 4-diphosphate  (intracellular)
   Genes: Alide_3037 or MetaCyc_GHGY_3086_MONOMER

7. R08210 (MNXR55241_i), EC 1.17.1.2
   Dimethylallyl diphosphate + H2O + NAD(+) <=> H(+) + NADH(2-) + 1-hydroxy-2-methyl-2-(E)-butenyl 4-diphosphate  (intracellular)
   Genes: Alide_3363

8. isopentenyl-diphosphate:NAD(P)+ oxidoreductase (MNXR57060_i), EC 1.17.1.2
   H2O + NADP(+) + Isopentenyl diphosphate <=> H(+) + NADPH + 1-hydroxy-2-methyl-2-(E)-butenyl 4-diphosphate  (intracellular)
   Genes: Alide_3363 or MetaCyc_GHGY_3415_MONOMER

9. isopentenyl-diphosphate:NAD+ oxidoreductase (MNXR55660_i), EC 1.17.1.2
   H2O + NAD(+) + Isopentenyl diphosphate <=> H(+) + NADH(2-) + 1-hydroxy-2-methyl-2-(E)-butenyl 4-diphosphate  (intracellular)
   Genes: Alide_3363

10. (R)-Mevalonate:NAD+ oxidoreductase (CoA-acetylating) (MNXR14942_i), EC 1.1.1.88
   2 H(+) + 2 NADH(2-) + (3S)-3-hydroxy-3-methylglutaryl-CoA(5-) <=> CoA + (R)-mevalonate + 2 NAD(+)  (intracellular)
   Genes: Alide_3812 or MetaCyc_GHGY_3866_MONOMER

11. (R)-Mevalonate:NADP+ oxidoreductase (CoA acylating) (MNXR2981_i), EC 1.1.1.34
   2 H(+) + (3S)-3-hydroxy-3-methylglutaryl-CoA(5-) + 2 NADPH <=> CoA + (R)-mevalonate + 2 NADP(+)  (intracellular)
   Genes: Alide_3812

12. ATP:4-(Cytidine 5'-diphospho)-2-C-methyl-D-erythritol 2-phosphotransferase (MNXR1102_i), EC 2.7.1.148
   H(+) + 4-CDP-2-C-methyl-D-erythritol 2-phosphate + ADP <=> 4-CDP-2-C-methyl-D-erythritol(2-) + ATP  (intracellular)
   Genes: Alide_0983 or MetaCyc_GHGY_992_MONOMER

13. 2-Phospho-4-(cytidine 5'-diphospho)-2-C-methyl-D-erythritol CMP-lyase (cyclizing) (MNXR3474_i), EC 4.6.1.12
   4-CDP-2-C-methyl-D-erythritol 2-phosphate <=> 2-C-methyl-D-erythritol 2,4-cyclic diphosphate(2-) + CMP  (intracellular)
   Genes: Alide_1311 or MetaCyc_GHGY_1324_MONOMER

14. CAAX protease (MNXR61243_i), EC 3.4.22.-, 3.4.24.84
   H2O + S-Farnesyl protein <=> a peptide + Protein C-terminal S-farnesyl-L-cysteine  (intracellular)
   Genes: Alide_1213

15. Isopentenyl-diphosphate delta3-delta2-isomerase (MNXR55657_i), EC 5.3.3.2
   Dimethylallyl diphosphate <=> Isopentenyl diphosphate  (intracellular)

16. GPPSYN-RXN (MNXR55238_i), EC 2.5.1.1, 2.5.1.10, 2.5.1.29
   Dimethylallyl diphosphate + Isopentenyl diphosphate <=> Geranyl diphosphate + diphosphate(3-)  (intracellular)
   Genes: Alide_1115

17. Geranyl-diphosphate:isopentenyl-diphosphate geranyltrans-transferase (MNXR55607_i), EC 2.5.1.1, 2.5.1.10, 2.5.1.29
   Geranyl diphosphate + Isopentenyl diphosphate <=> diphosphate(3-) + Farnesyl diphosphate  (intracellular)
   Genes: Alide_1115

18. (2E,6E)-farnesyl-diphosphate:isopentenyl-diphosphate cistransferase (adding 8 isopentenyl units) (MNXR55990_i), EC 2.5.1.31
   Farnesyl diphosphate + 8 Isopentenyl diphosphate <=> 8 diphosphate(3-) + Undecaprenyl diphosphate  (intracellular)
   Genes: Alide_1468 or MetaCyc_GHGY_1483_MONOMER

19. (2E,6E)-farnesyl-diphosphate:isopentenyl-diphosphate farnesyltranstransferase (adding 5 isopentenyl units) (MNXR55805_i), EC 2.5.1.90
   Farnesyl diphosphate + 5 Isopentenyl diphosphate <=> 5 diphosphate(3-) + all-trans-Octaprenyl diphosphate  (intracellular)
   Genes: Alide_0925